Sulfur metabolism in Homo sapiens
Subsystem of blankName (saracardoso/Metabolic_Models), a genome-scale metabolic model of Homo sapiens. It holds 8 reactions and 7 genes.

- 3-sulfinoalanine + AKG + H+ -> 3-sulfinylpyruvic acid + glutamate in the cytosol. MAR03861 (EC 2.6.1.1), encoded by GOT1.
- 3-sulfinylpyruvic acid + H2O -> H+ + pyruvate + sulfite in the cytosol. MAR03851, no gene assigned.
- 3-sulfinylpyruvic acid + H2O -> H+ + pyruvate + sulfite in the mitochondria. MAR03866, no gene assigned.
- SAM + THF -> 5-methyl-THF + SAH in the cytosol. MAR03915 (EC 2.1.1.8), encoded by HNMT. Closed in the default model.
- H2O + PAP -> AMP + Pi in the cytosol. MAR04084 (EC 3.1.3.7), encoded by BPNT2 or BPNT1. PMID 10224133.
- H2O + PAPS -> adenylyl sulfate + Pi in the cytosol. MAR04187 (EC 3.1.3.7), encoded by BPNT2 or BPNT1. PMID 10224133.
- dimethylglycine + H+ + SAH -> SAM + sarcosine in the cytosol. MAR04701 (EC 1.5.8.4), encoded by SARDH or DMGDH.
- H2O + H2S2O3 -> 2 H+ + H2S + sulfate in the cytosol. MAR04840 (EC 1.1.1.50), encoded by AKR1C4.

Genes: GOT1, HNMT, BPNT2, BPNT1, SARDH, DMGDH, AKR1C4